Rhizobium_leguminosarum_bv._viciae_3841_SEED_model (yw595/SEED): Reactions with no subsystem (part 1 of 4)
Organism: Rhizobium johnstonii 3841
658 reactions and 568 genes.

1. PIt8, EC 2.A.58.-.-
   Phosphate [extracellular] + 3 Na+_Na [extracellular] <-> Phosphate [cytosol] + 3 Na+_Na [cytosol]
   Genes: peg.3607

2. Proton sodium antiport
   H+ [cytosol] + Na+_Na [extracellular] <-> H+ [extracellular] + Na+_Na [cytosol]
   Genes: (peg.3120) or (peg.5894)

3. Lysophospholipase L2 (2-acylglycerophosphoglycerol, n-C18:1), EC 3.1.1.5
   H2O + 2-Acyl-sn-glycero-3-phosphoglycerol octadec-11-enoyl <-> H+ + Glycerophosphoglycerol + octadecenoate  (cytosol)
   Genes: (peg.3444) or (peg.4224)

4. Lysophospholipase L1 (2-acylglycerophosphoglycerol, n-C12:0) (periplasm), EC 3.1.1.5
   H2O + 1-Acyl-sn-glycero-3-phosphoglycerol dodecanoyl <-> H+ + ddca + Glycerophosphoglycerol  (cytosol)
   Genes: (peg.3444) or (peg.4224)

5. Lysophospholipase L1 (2-acylglycerophosphoethanolamine, n-C12:0) (periplasm), EC 3.1.1.5
   H2O + 1-Acyl-sn-glycero-3-phosphoethanolamine dodecanoyl <-> H+ + Glycerophosphoethanolamine + ddca  (cytosol)
   Genes: (peg.3444) or (peg.4224)

6. Lysophospholipase L2 (2-acylglycerophosphoethanolamine, n-C16:1), EC 3.1.1.5
   H2O + 2-Acyl-sn-glycero-3-phosphoethanolamine hexadec-9-enoyl <-> H+ + Glycerophosphoethanolamine + hexadecenoate  (cytosol)
   Genes: (peg.3444) or (peg.4224)

7. Lysophospholipase L1 (2-acylglycerophosphoethanolamine, n-C16:1) (periplasm), EC 3.1.1.5
   H2O + 1-Acyl-sn-glycero-3-phosphoethanolamine hexadec-9-enoyl <-> H+ + Glycerophosphoethanolamine + hexadecenoate  (cytosol)
   Genes: (peg.3444) or (peg.4224)

8. Lysophospholipase L1 (2-acylglycerophosphoethanolamine, n-C18:1) (periplasm), EC 3.1.1.5
   H2O + L-2-Lysophosphatidylethanolamine <-> H+ + Glycerophosphoethanolamine + octadecenoate  (cytosol)
   Genes: (peg.3444) or (peg.4224)

9. Lysophospholipase L2 (2-acylglycerophosphoethanolamine, n-C18:1), EC 3.1.1.5
   H2O + 2-Acyl-sn-glycero-3-phosphoethanolamine octadec-11-enoyl <-> H+ + Glycerophosphoethanolamine + octadecenoate  (cytosol)
   Genes: (peg.3444) or (peg.4224)

10. Lysophospholipase L1 (2-acylglycerophosphoethanolamine, n-C14:1) (periplasm), EC 3.1.1.5
   H2O + 1-Acyl-sn-glycero-3-phosphoethanolamine tetradec-7-enoyl <-> H+ + Glycerophosphoethanolamine + tetradecenoate  (cytosol)
   Genes: (peg.3444) or (peg.4224)

11. Lysophospholipase L2 (2-acylglycerophosphoethanolamine, n-C14:1), EC 3.1.1.5
   H2O + 2-Acyl-sn-glycero-3-phosphoethanolamine tetradec-7-enoyl <-> H+ + Glycerophosphoethanolamine + tetradecenoate  (cytosol)
   Genes: (peg.3444) or (peg.4224)

12. Lysophospholipase L1 (2-acylglycerophosphoethanolamine, n-C16:0) (periplasm), EC 3.1.1.5
   H2O + 1-Acyl-sn-glycero-3-phosphoethanolamine hexadecanoyl <-> H+ + Palmitate + Glycerophosphoethanolamine  (cytosol)
   Genes: (peg.3444) or (peg.4224)

13. Lysophospholipase L1 (2-acylglycerophosphoglycerol, n-C16:0) (periplasm), EC 3.1.1.5
   H2O + 1-Acyl-sn-glycero-3-phosphoglycerol hexadecanoyl <-> H+ + Palmitate + Glycerophosphoglycerol  (cytosol)
   Genes: (peg.3444) or (peg.4224)

14. Lysophospholipase L2 (2-acylglycerophosphotidate, n-C16:0), EC 3.1.1.5
   H2O + 2-hexadecanoyl-sn-glycerol 3-phosphate <-> H+ + Glycerol-3-phosphate + Palmitate  (cytosol)
   Genes: (peg.3444) or (peg.4224)

15. Lysophospholipase L1 (2-acylglycerophosphotidate, n-C16:1) (periplasm), EC 3.1.1.5
   H2O + 1-hexadec-9-enoyl-sn-glycerol 3-phosphate <-> H+ + Glycerol-3-phosphate + hexadecenoate  (cytosol)
   Genes: (peg.3444) or (peg.4224)

16. Lysophospholipase L2 (2-acylglycerophosphotidate, n-C18:1), EC 3.1.1.5
   H2O + 2-octadec-11-enoyl-sn-glycerol 3-phosphate <-> H+ + Glycerol-3-phosphate + octadecenoate  (cytosol)
   Genes: (peg.3444) or (peg.4224)

17. Phosphatidylglycerol synthase (n-C18:0), EC 2.7.8.5
   Glycerol-3-phosphate + CDP-1,2-dioctadecanoylglycerol <-> CMP + Phosphatidylglycerophosphate dioctadecanoyl  (cytosol)
   Genes: (peg.1656) or (peg.7168)

18. phosphatidylglycerol phosphate phosphatase (n-C18:0), EC 3.1.3.27
   H2O + Phosphatidylglycerophosphate dioctadecanoyl -> Phosphate + H+ + Phosphatidylglycerol dioctadecanoyl  (cytosol)
   Genes: peg.4845

19. stearoyl-cardiolipin synthase
   2 Phosphatidylglycerol dioctadecanoyl <-> Glycerol + Stearoylcardiolipin (B. subtilis)  (cytosol)
   Genes: peg.5406

20. isohexadecanoyl-cardiolipin synthase
   2 Diisohexadecanoylphosphatidylglycerol <-> Glycerol + Isohexadecanoylcardiolipin (B. subtilis)  (cytosol)
   Genes: peg.5406

21. isopentadecanoyl-cardiolipin synthase
   2 Diisopentadecanoylphosphatidylglycerol <-> Glycerol + Isopentadecanoylcardiolipin (B. subtilis)  (cytosol)
   Genes: peg.5406

22. isotetradecanoyl-cardiolipin synthase
   2 Diisotetradecanoylphosphatidylglycerol <-> Glycerol + Isotetradecanoylcardiolipin (B. subtilis)  (cytosol)
   Genes: peg.5406

23. palmitoyl-cardiolipin synthase
   2 Phosphatidylglycerol dihexadecanoyl <-> Glycerol + Palmitoylcardiolipin (B. subtilis)  (cytosol)
   Genes: peg.5406

24. isoheptadecanoyl-cardiolipin synthase
   2 Diisoheptadecanoylphosphatidylglycerol <-> Glycerol + Isoheptadecanoylcardiolipin (B. subtilis)  (cytosol)
   Genes: peg.5406

25. Glycerophosphodiester phosphodiesterase (Glycerophosphoglycerol), EC 3.1.4.46
   H2O + Glycerophosphoglycerol <-> Glycerol-3-phosphate + Glycerol  (cytosol)
   Genes: (peg.1347) or (peg.1671) or (peg.2299) or (peg.3236) or (peg.5724) or (peg.7082) or (peg.7233)

26. glycerol-3-phosphate acyltransferase (C14:0), EC 2.3.1.15
   Glycerol-3-phosphate + Myristoyl-ACP -> ACP + 1-tetradecanoyl-sn-glycerol 3-phosphate  (cytosol)
   Genes: (peg.1710 and peg.1814) or (peg.1710 and peg.2508)

27. 2-methylpropionyl-CoA:[acyl-carrier-protein] transferase, EC 2.3.1.0
   Isobutyryl-CoA + ACP <-> CoA + isobutyryl-ACP  (cytosol)
   Genes: peg.1626

28. 2-methylpropionyl-ACP:malonyl-[acyl-carrier-protein] C-acyltransferase (decarboxylating), EC 2.3.1.0
   H+ + Malonyl-acyl-carrierprotein- + isobutyryl-ACP -> CO2 + ACP + 4-methyl-3-oxo-pentanoyl-ACP  (cytosol)
   Genes: (peg.1629 and peg.1711) or (peg.1711 and peg.2489) or (peg.1711 and peg.2910 and peg.2911) or (peg.1711 and peg.6674)

29. 3-methylbutanoyl-CoA:[acyl-carrier-protein] transferase, EC 2.3.1.0
   Isovaleryl-CoA + ACP <-> CoA + isovaleryl-ACP  (cytosol)
   Genes: peg.1626

30. 3-methylbutanoyl-ACP:malonyl-[acyl-carrier-protein] C-acyltransferase (decarboxylating), EC 2.3.1.0
   H+ + Malonyl-acyl-carrierprotein- + isovaleryl-ACP -> CO2 + ACP + 5-methyl-3-oxo-hexanoyl-ACP  (cytosol)
   Genes: (peg.1629 and peg.1711) or (peg.1711 and peg.2489) or (peg.1711 and peg.2910 and peg.2911) or (peg.1711 and peg.6674)

31. 14-methyl-pentadecanoyl-ACP:[acyl-carrier-protein] transferase, EC 2.3.1.0
   CoA + 14-methyl-pentadecanoyl-ACP <-> fa6coa + ACP  (cytosol)
   Genes: peg.1626

32. isohexadecanoyl-1-acylglycerol-3-phosphate O-acyltransferase, EC 2.3.1.51
   fa6coa + 1-isohexadecanoyl-sn-glycerol 3-phosphate -> CoA + 1,2-diisohexadecanoyl-sn-glycerol 3-phosphate  (cytosol)
   Genes: (peg.421) or (peg.7167)

33. isohexadecanoyl-phosphatidate cytidylyltransferase, EC 2.7.7.41
   CTP + 1,2-diisohexadecanoyl-sn-glycerol 3-phosphate <-> PPi + CDP-1,2-diisohexadecanoylglycerol  (cytosol)
   Genes: (peg.2307) or (peg.7166)

34. isohexadecanoyl-CDPdiacylglycerol:sn-glycerol-3-phosphate 3-phosphatidyltransferase, EC 2.7.8.5
   Glycerol-3-phosphate + CDP-1,2-diisohexadecanoylglycerol <-> CMP + Diisohexadecanoylphosphatidylglycerophosphate  (cytosol)
   Genes: (peg.1656) or (peg.7168)

35. isohexadecanoyl-Phosphatidylglycerophosphate phosphohydrolase, EC 3.1.3.27
   H2O + Diisohexadecanoylphosphatidylglycerophosphate -> Phosphate + H+ + Diisohexadecanoylphosphatidylglycerol  (cytosol)
   Genes: peg.4845

36. isohexadecanoyl-CDPdiacylglycerol-serine O-phosphatidyltransferase, EC 2.7.8.8
   L-Serine + CDP-1,2-diisohexadecanoylglycerol -> CMP + H+ + Diisohexadecanoylphosphatidylserine  (cytosol)
   Genes: peg.1602

37. isohexadecanoyl-phosphatidylserine decarboxylase, EC 4.1.1.65
   2 H+ + Diisohexadecanoylphosphatidylserine <-> CO2 + Diisohexadecanoylphosphatidylethanolamine  (cytosol)
   Genes: peg.1603

38. isohexadecanoyl-Diacylglycerol kinase, EC 2.7.1.107
   ATP + 1,2-Diisohexadecanoyl-sn-glycerol <-> ADP + 1,2-diisohexadecanoyl-sn-glycerol 3-phosphate  (cytosol)
   Genes: peg.2872

39. isohexadecanoyl-glycerol-3-phosphate O-acyltransferase, EC 2.3.1.15
   Glycerol-3-phosphate + fa6coa -> CoA + 1-isohexadecanoyl-sn-glycerol 3-phosphate  (cytosol)
   Genes: (peg.1710 and peg.1814) or (peg.1710 and peg.2508)

40. 12-methyl-tridecanoyl-ACP:[acyl-carrier-protein] transferase, EC 2.3.1.0
   CoA + 12-methyl-tridecanoyl-ACP <-> fa1coa + ACP  (cytosol)
   Genes: peg.1626

41. isotetradecanoyl-glycerol-3-phosphate O-acyltransferase, EC 2.3.1.15
   Glycerol-3-phosphate + fa1coa -> CoA + 1-isotetradecanoyl-sn-glycerol 3-phosphate  (cytosol)
   Genes: (peg.1710 and peg.1814) or (peg.1710 and peg.2508)

42. isotetradecanoyl-1-acylglycerol-3-phosphate O-acyltransferase, EC 2.3.1.51
   fa1coa + 1-isotetradecanoyl-sn-glycerol 3-phosphate -> CoA + 1,2-diisotetradecanoyl-sn-glycerol 3-phosphate  (cytosol)
   Genes: (peg.421) or (peg.7167)

43. isotetradecanoyl-Diacylglycerol kinase, EC 2.7.1.107
   ATP + 1,2-Diisotetradecanoyl-sn-glycerol <-> ADP + 1,2-diisotetradecanoyl-sn-glycerol 3-phosphate  (cytosol)
   Genes: peg.2872

44. isotetradecanoyl-phosphatidate cytidylyltransferase, EC 2.7.7.41
   CTP + 1,2-diisotetradecanoyl-sn-glycerol 3-phosphate <-> PPi + CDP-1,2-diisotetradecanoylglycerol  (cytosol)
   Genes: (peg.2307) or (peg.7166)

45. isotetradecanoyl-CDPdiacylglycerol:sn-glycerol-3-phosphate 3-phosphatidyltransferase, EC 2.7.8.5
   Glycerol-3-phosphate + CDP-1,2-diisotetradecanoylglycerol <-> CMP + Diisotetradecanoylphosphatidylglycerophosphate  (cytosol)
   Genes: (peg.1656) or (peg.7168)

46. isotetradecanoyl-Phosphatidylglycerophosphate phosphohydrolase, EC 3.1.3.27
   H2O + Diisotetradecanoylphosphatidylglycerophosphate -> Phosphate + H+ + Diisotetradecanoylphosphatidylglycerol  (cytosol)
   Genes: peg.4845

47. isotetradecanoyl-CDPdiacylglycerol-serine O-phosphatidyltransferase, EC 2.7.8.8
   L-Serine + CDP-1,2-diisotetradecanoylglycerol -> CMP + H+ + Diisotetradecanoylphosphatidylserine  (cytosol)
   Genes: peg.1602

48. isotetradecanoyl-phosphatidylserine decarboxylase, EC 4.1.1.65
   2 H+ + Diisotetradecanoylphosphatidylserine <-> CO2 + Diisotetradecanoylphosphatidylethanolamine  (cytosol)
   Genes: peg.1603

49. hexadecanoyl-ACP:[acyl-carrier-protein] transferase, EC 2.3.1.2
   CoA + hexadecanoyl-acp <-> Palmitoyl-CoA + ACP  (cytosol)
   Genes: peg.1626

50. palmitoyl-glycerol-3-phosphate O-acyltransferase, EC 2.3.1.15
   Glycerol-3-phosphate + Palmitoyl-CoA -> CoA + 1-hexadecanoyl-sn-glycerol 3-phosphate  (cytosol)
   Genes: (peg.1710 and peg.1814) or (peg.1710 and peg.2508)

51. Lysophospholipase L1 (2-acylglycerophosphotidate, n-C16:0) (periplasm), EC 3.1.1.5
   H2O + 1-hexadecanoyl-sn-glycerol 3-phosphate <-> H+ + Glycerol-3-phosphate + Palmitate  (cytosol)
   Genes: (peg.3444) or (peg.4224)

52. Lysophospholipase L2 (2-acylglycerophosphotidate, n-C14:0), EC 3.1.1.5
   H2O + 2-tetradecanoyl-sn-glycerol 3-phosphate <-> H+ + Glycerol-3-phosphate + Myristic acid  (cytosol)
   Genes: (peg.3444) or (peg.4224)

53. isoheptadecanoyl-CDPdiacylglycerol:sn-glycerol-3-phosphate 3-phosphatidyltransferase, EC 2.7.8.5
   Glycerol-3-phosphate + CDP-1,2-diisoheptadecanoylglycerol <-> CMP + Diisoheptadecanoylphosphatidylglycerophosphate  (cytosol)
   Genes: (peg.1656) or (peg.7168)

54. isoheptadecanoyl-Phosphatidylglycerophosphate phosphohydrolase, EC 3.1.3.27
   H2O + Diisoheptadecanoylphosphatidylglycerophosphate -> Phosphate + H+ + Diisoheptadecanoylphosphatidylglycerol  (cytosol)
   Genes: peg.4845

55. Biomass
   34.7965 H2O + 40.1701 ATP + 0.00556904 NAD + 0.00556904 NADP + 0.00556904 CoA + 0.00556904 FAD + 0.00556904 Pyridoxal phosphate + 0.00556904 S-Adenosyl-L-methionine + 0.256013 L-Glutamate + 0.00556904 Mn2+ + 0.595803 Glycine + 0.00556904 Zn2+ + 0.500058 L-Alanine + 0.209101 GTP + 0.333546 L-Lysine + 0.234679 L-Aspartate + 0.00556904 Sulfate + 0.288275 L-Arginine + 0.129877 CTP + 0.256013 L-Glutamine + 0.209702 L-Serine + 0.00556904 Cu2+ + 0.149341 L-Methionine + 0.140267 UTP + 0.00556904 Ca2+ + 0.0551573 L-Tryptophan + 0.180562 L-Phenylalanine + 0.134251 L-Tyrosine + 0.0889802 L-Cysteine + 0.00556904 Cl- + 0.438657 L-Leucine + 0.00919593 dATP + 0.0926226 L-Histidine + 0.215426 L-Proline + 0.234679 L-Asparagine + 0.00556904 Co2+ + 0.411598 L-Valine + 0.246647 L-Threonine + 0.00556904 Calomide + 0.00556904 K+ + 0.00556904 Riboflavin + 0.0142959 dGTP + 0.00556904 Mg_Mg + 0.00556904 Spermidine + 0.282551 L-Isoleucine + 0.0142959 dCTP + 0.00919593 TTP + 0.0290879 Bactoprenyl diphosphate + 0.00556904 Fe2+ + 0.00556904 fe3 + 0.00556904 ACP + 0.00556904 2-Demethylmenaquinone 8 + 0.0290879 core oligosaccharide lipid A + 0.00556904 Menaquinone 8 + 0.010648 phosphatidylethanolamine dioctadecanoyl + 0.010648 Phosphatidylglycerol dioctadecanoyl + 0.0290879 Peptidoglycan polymer (n subunits) + 0.010648 Diisoheptadecanoylphosphatidylethanolamine + 0.010648 Dianteisoheptadecanoylphosphatidylethanolamine + 0.010648 Diisoheptadecanoylphosphatidylglycerol + 0.010648 Dianteisoheptadecanoylphosphatidylglycerol + 0.010648 Stearoylcardiolipin (B. subtilis) + 0.010648 Isoheptadecanoylcardiolipin (B. subtilis) + 0.010648 Anteisoheptadecanoylcardiolipin (B. subtilis) + Protein biosynthesis + DNA replication + RNA transcription -> 40 ADP + 39.9944 Phosphate + 0.602399 PPi + 40 H+ + 0.00556904 Dimethylbenzimidazole + 0.00556904 Cobinamide + Biomass + 0.00556904 apo-ACP + 0.0290879 Peptidoglycan polymer (n-1 subunits)  (cytosol)
   Genes: UNIVERSAL

56. Peptidoglycan subunit synthesis
   Undecaprenyl-diphospho-N-acetylmuramoyl--N-acetylglucosamine-L-ala-D-glu-meso-2-6-diaminopimeloyl-D-ala-D-ala + Peptidoglycan polymer (n-1 subunits) <-> Bactoprenyl diphosphate + Peptidoglycan polymer (n subunits)  (cytosol)
   Genes: (peg.171) or (peg.1820) or (peg.5109) or (peg.5351)

57. isopentadecanoyl-glycerol-3-phosphate O-acyltransferase, EC 2.3.1.15
   Glycerol-3-phosphate + fa3coa -> CoA + 1-isopentadecanoyl-sn-glycerol 3-phosphate  (cytosol)
   Genes: (peg.1710 and peg.1814) or (peg.1710 and peg.2508)

58. isopentadecanoyl-1-acylglycerol-3-phosphate O-acyltransferase, EC 2.3.1.51
   fa3coa + 1-isopentadecanoyl-sn-glycerol 3-phosphate -> CoA + 1,2-diisopentadecanoyl-sn-glycerol 3-phosphate  (cytosol)
   Genes: (peg.421) or (peg.7167)

59. isopentadecanoyl-phosphatidate cytidylyltransferase, EC 2.7.7.41
   CTP + 1,2-diisopentadecanoyl-sn-glycerol 3-phosphate <-> PPi + CDP-1,2-diisopentadecanoylglycerol  (cytosol)
   Genes: (peg.2307) or (peg.7166)

60. isopentadecanoyl-CDPdiacylglycerol:sn-glycerol-3-phosphate 3-phosphatidyltransferase, EC 2.7.8.5
   Glycerol-3-phosphate + CDP-1,2-diisopentadecanoylglycerol <-> CMP + Diisopentadecanoylphosphatidylglycerophosphate  (cytosol)
   Genes: (peg.1656) or (peg.7168)

61. isopentadecanoyl-Phosphatidylglycerophosphate phosphohydrolase, EC 3.1.3.27
   H2O + Diisopentadecanoylphosphatidylglycerophosphate -> Phosphate + H+ + Diisopentadecanoylphosphatidylglycerol  (cytosol)
   Genes: peg.4845

62. isopentadecanoyl-CDPdiacylglycerol-serine O-phosphatidyltransferase, EC 2.7.8.8
   L-Serine + CDP-1,2-diisopentadecanoylglycerol -> CMP + H+ + Diisopentadecanoylphosphatidylserine  (cytosol)
   Genes: peg.1602

63. isopentadecanoyl-phosphatidylserine decarboxylase, EC 4.1.1.65
   2 H+ + Diisopentadecanoylphosphatidylserine <-> CO2 + Diisopentadecanoylphosphatidylethanolamine  (cytosol)
   Genes: peg.1603

64. isopentadecanoyl-Diacylglycerol kinase, EC 2.7.1.107
   ATP + 1,2-Diisopentadecanoyl-sn-glycerol <-> ADP + 1,2-diisopentadecanoyl-sn-glycerol 3-phosphate  (cytosol)
   Genes: peg.2872

65. glycerol-3-phosphate dehydrogenase (ubiquinone-8), EC 1.1.5.3, 1.1.99.5
   Glycerol-3-phosphate + Ubiquinone-8 -> Glycerone-phosphate + Ubiquinol-8  (cytosol)
   Genes: peg.7043

66. D-Fructose 1-phosphate D-glyceraldehyde-3-phosphate-lyase, EC 4.1.2.13
   D-fructose-1-phosphate <-> Glycerone-phosphate + D-Glyceraldehyde  (cytosol)
   Genes: peg.5901

67. Glycerone phosphate phosphohydrolase (alkaline optimum), EC 3.1.3.1
   H2O + Glycerone-phosphate -> Phosphate + H+ + Glycerone  (cytosol)
   Genes: (peg.1769) or (peg.4850)

68. Phosphatidylglycerol synthase (n-C12:0), EC 2.7.8.5
   Glycerol-3-phosphate + CDP-1,2-didodecanoylglycerol <-> CMP + Phosphatidylglycerophosphate didodecanoyl  (cytosol)
   Genes: (peg.1656) or (peg.7168)

69. phosphatidylglycerol phosphate phosphatase (n-C14:0), EC 3.1.3.27
   H2O + Phosphatidylglycerophosphate didodecanoyl -> Phosphate + H+ + Phosphatidylglycerol didodecanoyl  (cytosol)
   Genes: peg.4845

70. anteisoheptadecanoyl-glycerol-3-phosphate O-acyltransferase, EC 2.3.1.15
   Glycerol-3-phosphate + fa12coa -> CoA + 1-anteisoheptadecanoyl-sn-glycerol 3-phosphate  (cytosol)
   Genes: (peg.1710 and peg.1814) or (peg.1710 and peg.2508)

71. anteisoheptadecanoyl-1-acylglycerol-3-phosphate O-acyltransferase, EC 2.3.1.51
   fa12coa + 1-anteisoheptadecanoyl-sn-glycerol 3-phosphate -> CoA + 1,2-dianteisoheptadecanoyl-sn-glycerol 3-phosphate  (cytosol)
   Genes: (peg.421) or (peg.7167)

72. anteisoheptadecanoyl-phosphatidate cytidylyltransferase, EC 2.7.7.41
   CTP + 1,2-dianteisoheptadecanoyl-sn-glycerol 3-phosphate <-> PPi + CDP-1,2-dianteisoheptadecanoylglycerol  (cytosol)
   Genes: (peg.2307) or (peg.7166)

73. anteisoheptadecanoyl-CDPdiacylglycerol-serine O-phosphatidyltransferase, EC 2.7.8.8
   L-Serine + CDP-1,2-dianteisoheptadecanoylglycerol -> CMP + H+ + Dianteisoheptadecanoylphosphatidylserine  (cytosol)
   Genes: peg.1602

74. anteisoheptadecanoyl-phosphatidylserine decarboxylase, EC 4.1.1.65
   2 H+ + Dianteisoheptadecanoylphosphatidylserine <-> CO2 + Dianteisoheptadecanoylphosphatidylethanolamine  (cytosol)
   Genes: peg.1603

75. anteisoheptadecanoyl-CDPdiacylglycerol:sn-glycerol-3-phosphate 3-phosphatidyltransferase, EC 2.7.8.5
   Glycerol-3-phosphate + CDP-1,2-dianteisoheptadecanoylglycerol <-> CMP + Dianteisoheptadecanoylphosphatidylglycerophosphate  (cytosol)
   Genes: (peg.1656) or (peg.7168)

76. anteisoheptadecanoyl-Phosphatidylglycerophosphate phosphohydrolase, EC 3.1.3.27
   H2O + Dianteisoheptadecanoylphosphatidylglycerophosphate -> Phosphate + H+ + Dianteisoheptadecanoylphosphatidylglycerol  (cytosol)
   Genes: peg.4845

77. anteisoheptadecanoyl-cardiolipin synthase
   2 Dianteisoheptadecanoylphosphatidylglycerol <-> Glycerol + Anteisoheptadecanoylcardiolipin (B. subtilis)  (cytosol)
   Genes: peg.5406

78. anteisopentadecanoyl-cardiolipin synthase
   2 Dianteisopentadecanoylphosphatidylglycerol <-> Glycerol + Anteisopentadecanoylcardiolipin (B. subtilis)  (cytosol)
   Genes: peg.5406

79. myristoyl-cardiolipin synthase
   2 Phosphatidylglycerol ditetradecanoyl <-> Glycerol + Myristoylcardiolipin (B. subtilis)  (cytosol)
   Genes: peg.5406

80. anteisoheptadecanoyl-Diacylglycerol kinase, EC 2.7.1.107
   ATP + 1,2-Dianteisoheptadecanoyl-sn-glycerol <-> ADP + 1,2-dianteisoheptadecanoyl-sn-glycerol 3-phosphate  (cytosol)
   Genes: peg.2872

81. Lysophospholipase L1 (2-acylglycerophosphotidate, n-C12:0) (periplasm), EC 3.1.1.5
   H2O + 1-dodecanoyl-sn-glycerol 3-phosphate <-> H+ + Glycerol-3-phosphate + ddca  (cytosol)
   Genes: (peg.3444) or (peg.4224)

82. Lysophospholipase L2 (2-acylglycerophosphotidate, n-C18:0), EC 3.1.1.5
   H2O + 2-octadecanoyl-sn-glycerol 3-phosphate <-> H+ + Glycerol-3-phosphate + ocdca  (cytosol)
   Genes: (peg.3444) or (peg.4224)

83. myristoyl-glycerol-3-phosphate O-acyltransferase, EC 2.3.1.15
   Glycerol-3-phosphate + Myristoyl-CoA -> CoA + 1-tetradecanoyl-sn-glycerol 3-phosphate  (cytosol)
   Genes: (peg.1710 and peg.1814) or (peg.1710 and peg.2508)

84. myristoyl-1-acylglycerol-3-phosphate O-acyltransferase, EC 2.3.1.51
   Myristoyl-CoA + 1-tetradecanoyl-sn-glycerol 3-phosphate -> CoA + 1,2-ditetradecanoyl-sn-glycerol 3-phosphate  (cytosol)
   Genes: (peg.421) or (peg.7167)

85. CDP-diacylglycerol synthetase (n-C14:0), EC 2.7.7.41
   CTP + 1,2-ditetradecanoyl-sn-glycerol 3-phosphate <-> PPi + CDP-1,2-ditetradecanoylglycerol  (cytosol)
   Genes: (peg.2307) or (peg.7166)

86. Phosphatidylserine syntase (n-C14:0), EC 2.7.8.8
   L-Serine + CDP-1,2-ditetradecanoylglycerol -> CMP + H+ + phosphatidylserine ditetradecanoyl  (cytosol)
   Genes: peg.1602

87. Phosphatidylserine decarboxylase (n-C14:0), EC 4.1.1.65
   2 H+ + phosphatidylserine ditetradecanoyl <-> CO2 + phosphatidylethanolamine ditetradecanoyl  (cytosol)
   Genes: peg.1603

88. Phosphatidylglycerol synthase (n-C14:0), EC 2.7.8.5
   Glycerol-3-phosphate + CDP-1,2-ditetradecanoylglycerol <-> CMP + Phosphatidylglycerophosphate ditetradecanoyl  (cytosol)
   Genes: (peg.1656) or (peg.7168)

89. phosphatidylglycerol phosphate phosphatase (n-C14:0), EC 3.1.3.27
   H2O + Phosphatidylglycerophosphate ditetradecanoyl -> Phosphate + H+ + Phosphatidylglycerol ditetradecanoyl  (cytosol)
   Genes: peg.4845

90. diacylglycerol kinase (n-C14:0), EC 2.7.1.107
   ATP + 1,2-Diacyl-sn-glycerol ditetradecanoyl <-> ADP + 1,2-ditetradecanoyl-sn-glycerol 3-phosphate  (cytosol)
   Genes: peg.2872

91. Lysophospholipase L1 (2-acylglycerophosphotidate, n-C14:0) (periplasm), EC 3.1.1.5
   H2O + 1-tetradecanoyl-sn-glycerol 3-phosphate <-> H+ + Glycerol-3-phosphate + Myristic acid  (cytosol)
   Genes: (peg.3444) or (peg.4224)

92. glycerol-3-phosphate acyltransferase (C16:0), EC 2.3.1.15
   Glycerol-3-phosphate + Palmitoyl-ACP -> ACP + 1-hexadecanoyl-sn-glycerol 3-phosphate  (cytosol)
   Genes: (peg.1710 and peg.1814) or (peg.1710 and peg.2508)

93. 13-methyl-tetra-decanoyl-ACP:[acyl-carrier-protein] transferase, EC 2.3.1.0
   CoA + 13-methyl-tetra-decanoyl-ACP <-> fa3coa + ACP  (cytosol)
   Genes: peg.1626

94. 12-methyl-tetra-decanoyl-ACP:[acyl-carrier-protein] transferase, EC 2.3.1.0
   CoA + 12-methyl-tetra-decanoyl-ACP <-> fa4coa + ACP  (cytosol)
   Genes: peg.1626

95. anteisopentadecanoyl-glycerol-3-phosphate O-acyltransferase, EC 2.3.1.15
   Glycerol-3-phosphate + fa4coa -> CoA + 1-anteisopentadecanoyl-sn-glycerol 3-phosphate  (cytosol)
   Genes: (peg.1710 and peg.1814) or (peg.1710 and peg.2508)

96. anteisopentadecanoyl-1-acylglycerol-3-phosphate O-acyltransferase, EC 2.3.1.51
   fa4coa + 1-anteisopentadecanoyl-sn-glycerol 3-phosphate -> CoA + 1,2-dianteisopentadecanoyl-sn-glycerol 3-phosphate  (cytosol)
   Genes: (peg.421) or (peg.7167)

97. anteisopentadecanoyl-Diacylglycerol kinase, EC 2.7.1.107
   ATP + 1,2-Dianteisopentadecanoyl-sn-glycerol <-> ADP + 1,2-dianteisopentadecanoyl-sn-glycerol 3-phosphate  (cytosol)
   Genes: peg.2872

98. anteisopentadecanoyl-phosphatidate cytidylyltransferase, EC 2.7.7.41
   CTP + 1,2-dianteisopentadecanoyl-sn-glycerol 3-phosphate <-> PPi + CDP-1,2-dianteisopentadecanoylglycerol  (cytosol)
   Genes: (peg.2307) or (peg.7166)

99. anteisopentadecanoyl-CDPdiacylglycerol-serine O-phosphatidyltransferase, EC 2.7.8.8
   L-Serine + CDP-1,2-dianteisopentadecanoylglycerol -> CMP + H+ + Dianteisopentadecanoylphosphatidylserine  (cytosol)
   Genes: peg.1602

100. anteisopentadecanoyl-phosphatidylserine decarboxylase, EC 4.1.1.65
   2 H+ + Dianteisopentadecanoylphosphatidylserine <-> CO2 + Dianteisopentadecanoylphosphatidylethanolamine  (cytosol)
   Genes: peg.1603

101. anteisopentadecanoyl-CDPdiacylglycerol:sn-glycerol-3-phosphate 3-phosphatidyltransferase, EC 2.7.8.5
   Glycerol-3-phosphate + CDP-1,2-dianteisopentadecanoylglycerol <-> CMP + Dianteisopentadecanoylphosphatidylglycerophosphate  (cytosol)
   Genes: (peg.1656) or (peg.7168)

102. anteisopentadecanoyl-Phosphatidylglycerophosphate phosphohydrolase, EC 3.1.3.27
   H2O + Dianteisopentadecanoylphosphatidylglycerophosphate -> Phosphate + H+ + Dianteisopentadecanoylphosphatidylglycerol  (cytosol)
   Genes: peg.4845

103. 2-methylbutanoyl-CoA:[acyl-carrier-protein] transferase, EC 2.3.1.0
   2-Methylbutyryl-CoA + ACP <-> CoA + 2-methylbutyryl-ACP  (cytosol)
   Genes: peg.1626

104. 4-methyl-3-oxo-hexanoyl-ACP:malonyl-[acyl-carrier-protein] C-acyltransferase (decarboxylating), EC 2.3.1.0
   H+ + Malonyl-acyl-carrierprotein- + 2-methylbutyryl-ACP -> CO2 + ACP + 4-methyl-3-oxo-hexanoyl-ACP  (cytosol)
   Genes: (peg.1629 and peg.1711) or (peg.1711 and peg.2489) or (peg.1711 and peg.2910 and peg.2911) or (peg.1711 and peg.6674)

105. tetradecanoyl-ACP:[acyl-carrier-protein] transferase, EC 2.3.1.1
   CoA + Myristoyl-ACP <-> Myristoyl-CoA + ACP  (cytosol)
   Genes: peg.1626

106. 14-methyl-hexa-decanoyl-ACP:[acyl-carrier-protein] transferase, EC 2.3.1.0
   CoA + 14-methyl-hexa-decanoyl-ACP <-> fa12coa + ACP  (cytosol)
   Genes: peg.1626

107. 15-methyl-hexa-decanoyl-ACP:[acyl-carrier-protein] transferase, EC 2.3.1.0
   CoA + 15-methyl-hexa-decanoyl-ACP <-> fa11coa + ACP  (cytosol)
   Genes: peg.1626

108. isoheptadecanoyl-1-acylglycerol-3-phosphate O-acyltransferase, EC 2.3.1.51
   fa11coa + 1-isoheptadecanoyl-sn-glycerol 3-phosphate -> CoA + 1,2-diisoheptadecanoyl-sn-glycerol 3-phosphate  (cytosol)
   Genes: (peg.421) or (peg.7167)

109. isoheptadecanoyl-Diacylglycerol kinase, EC 2.7.1.107
   ATP + 1,2-Diisoheptadecanoyl-sn-glycerol <-> ADP + 1,2-diisoheptadecanoyl-sn-glycerol 3-phosphate  (cytosol)
   Genes: peg.2872

110. isoheptadecanoyl-phosphatidate cytidylyltransferase, EC 2.7.7.41
   CTP + 1,2-diisoheptadecanoyl-sn-glycerol 3-phosphate <-> PPi + CDP-1,2-diisoheptadecanoylglycerol  (cytosol)
   Genes: (peg.2307) or (peg.7166)

111. isoheptadecanoyl-CDPdiacylglycerol-serine O-phosphatidyltransferase, EC 2.7.8.8
   L-Serine + CDP-1,2-diisoheptadecanoylglycerol -> CMP + H+ + Diisoheptadecanoylphosphatidylserine  (cytosol)
   Genes: peg.1602

112. isoheptadecanoyl-phosphatidylserine decarboxylase, EC 4.1.1.65
   2 H+ + Diisoheptadecanoylphosphatidylserine <-> CO2 + Diisoheptadecanoylphosphatidylethanolamine  (cytosol)
   Genes: peg.1603

113. isoheptadecanoyl-glycerol-3-phosphate O-acyltransferase, EC 2.3.1.15
   Glycerol-3-phosphate + fa11coa -> CoA + 1-isoheptadecanoyl-sn-glycerol 3-phosphate  (cytosol)
   Genes: (peg.1710 and peg.1814) or (peg.1710 and peg.2508)

114. stearyl-ACP:[acyl-carrier-protein] transferase, EC 2.3.1.3
   CoA + Octodecanoyl-ACP <-> strcoa + ACP  (cytosol)
   Genes: peg.1626

115. stearoyl-1-acylglycerol-3-phosphate O-acyltransferase, EC 2.3.1.51
   strcoa + 1-octadecanoyl-sn-glycerol 3-phosphate -> CoA + 1,2-dioctadecanoyl-sn-glycerol 3-phosphate  (cytosol)
   Genes: (peg.421) or (peg.7167)

116. CDP-diacylglycerol synthetase (n-C18:0), EC 2.7.7.41
   CTP + 1,2-dioctadecanoyl-sn-glycerol 3-phosphate <-> PPi + CDP-1,2-dioctadecanoylglycerol  (cytosol)
   Genes: (peg.2307) or (peg.7166)

117. Phosphatidylserine syntase (n-C18:0), EC 2.7.8.8
   L-Serine + CDP-1,2-dioctadecanoylglycerol -> CMP + H+ + phosphatidylserine dioctadecanoyl  (cytosol)
   Genes: peg.1602

118. Phosphatidylserine decarboxylase (n-C18:0), EC 4.1.1.65
   2 H+ + phosphatidylserine dioctadecanoyl <-> CO2 + phosphatidylethanolamine dioctadecanoyl  (cytosol)
   Genes: peg.1603

119. diacylglycerol kinase (n-C18:0), EC 2.7.1.107
   ATP + 1,2-Diacyl-sn-glycerol dioctadecanoyl <-> ADP + 1,2-dioctadecanoyl-sn-glycerol 3-phosphate  (cytosol)
   Genes: peg.2872

120. stearoyl-glycerol-3-phosphate O-acyltransferase, EC 2.3.1.15
   Glycerol-3-phosphate + strcoa -> CoA + 1-octadecanoyl-sn-glycerol 3-phosphate  (cytosol)
   Genes: (peg.1710 and peg.1814) or (peg.1710 and peg.2508)

121. Lysophospholipase L1 (2-acylglycerophosphotidate, n-C18:0) (periplasm), EC 3.1.1.5
   H2O + 1-octadecanoyl-sn-glycerol 3-phosphate <-> H+ + Glycerol-3-phosphate + ocdca  (cytosol)
   Genes: (peg.3444) or (peg.4224)

122. Phosphatidylglycerol synthase (n-C16:0), EC 2.7.8.5
   Glycerol-3-phosphate + CDP-1,2-dihexadecanoylglycerol <-> CMP + Phosphatidylglycerophosphate dihexadecanoyl  (cytosol)
   Genes: (peg.1656) or (peg.7168)

123. phosphatidylglycerol phosphate phosphatase (n-C16:0), EC 3.1.3.27
   H2O + Phosphatidylglycerophosphate dihexadecanoyl -> Phosphate + H+ + Phosphatidylglycerol dihexadecanoyl  (cytosol)
   Genes: peg.4845

124. glycerol-3-phosphate acyltransferase (C14:1), EC 2.3.1.15
   Glycerol-3-phosphate + Tetradecenoyl-ACP -> ACP + 1-tetradec-7-enoyl-sn-glycerol 3-phosphate  (cytosol)
   Genes: (peg.1710 and peg.1814) or (peg.1710 and peg.2508)

125. 1-tetradec-7-enoyl-sn-glycerol 3-phosphate O-acyltransferase (n-C14:1), EC 2.3.1.51
   Tetradecenoyl-ACP + 1-tetradec-7-enoyl-sn-glycerol 3-phosphate -> ACP + 1,2-ditetradec-7-enoyl-sn-glycerol 3-phosphate  (cytosol)
   Genes: (peg.421) or (peg.7167)

126. diacylglycerol kinase (n-C14:1), EC 2.7.1.107
   ATP + 1,2-Diacyl-sn-glycerol ditetradec-7-enoyl <-> ADP + 1,2-ditetradec-7-enoyl-sn-glycerol 3-phosphate  (cytosol)
   Genes: peg.2872

127. CDP-diacylglycerol synthetase (n-C14:1), EC 2.7.7.41
   CTP + 1,2-ditetradec-7-enoyl-sn-glycerol 3-phosphate <-> PPi + CDP-1,2-ditetradec-7-enoylglycerol  (cytosol)
   Genes: (peg.2307) or (peg.7166)

128. Phosphatidylserine syntase (n-C14:1), EC 2.7.8.8
   L-Serine + CDP-1,2-ditetradec-7-enoylglycerol -> CMP + H+ + phosphatidylserine ditetradec-7-enoyl  (cytosol)
   Genes: peg.1602

129. Phosphatidylserine decarboxylase (n-C14:1), EC 4.1.1.65
   2 H+ + phosphatidylserine ditetradec-7-enoyl <-> CO2 + phosphatidylethanolamine ditetradec-7-enoyl  (cytosol)
   Genes: peg.1603

130. Phosphatidylglycerol synthase (n-C14:1), EC 2.7.8.5
   Glycerol-3-phosphate + CDP-1,2-ditetradec-7-enoylglycerol <-> CMP + Phosphatidylglycerophosphate ditetradec-7-enoyl  (cytosol)
   Genes: (peg.1656) or (peg.7168)

131. phosphatidylglycerol phosphate phosphatase (n-C14:1), EC 3.1.3.27
   H2O + Phosphatidylglycerophosphate ditetradec-7-enoyl -> Phosphate + H+ + Phosphatidylglycerol ditetradec-7-enoyl  (cytosol)
   Genes: peg.4845

132. Lysophospholipase L1 (2-acylglycerophosphotidate, n-C14:1) (periplasm), EC 3.1.1.5
   H2O + 1-tetradec-7-enoyl-sn-glycerol 3-phosphate <-> H+ + Glycerol-3-phosphate + tetradecenoate  (cytosol)
   Genes: (peg.3444) or (peg.4224)

133. glycerol-3-phosphate acyltransferase (C12:0), EC 2.3.1.15
   Glycerol-3-phosphate + Dodecanoyl-ACP -> ACP + 1-dodecanoyl-sn-glycerol 3-phosphate  (cytosol)
   Genes: (peg.1710 and peg.1814) or (peg.1710 and peg.2508)

134. 1-tetradecanoyl-sn-glycerol 3-phosphate O-acyltransferase (n-C12:0), EC 2.3.1.51
   Dodecanoyl-ACP + 1-dodecanoyl-sn-glycerol 3-phosphate -> ACP + 1,2-didodecanoyl-sn-glycerol 3-phosphate  (cytosol)
   Genes: (peg.421) or (peg.7167)

135. diacylglycerol kinase (n-C12:0), EC 2.7.1.107
   ATP + 1,2-Diacyl-sn-glycerol didodecanoyl <-> ADP + 1,2-didodecanoyl-sn-glycerol 3-phosphate  (cytosol)
   Genes: peg.2872

136. CDP-diacylglycerol synthetase (n-C12:0), EC 2.7.7.41
   CTP + 1,2-didodecanoyl-sn-glycerol 3-phosphate <-> PPi + CDP-1,2-didodecanoylglycerol  (cytosol)
   Genes: (peg.2307) or (peg.7166)

137. Phosphatidylserine syntase (n-C12:0), EC 2.7.8.8
   L-Serine + CDP-1,2-didodecanoylglycerol -> CMP + H+ + phosphatidylserine didodecanoyl  (cytosol)
   Genes: peg.1602

138. Phosphatidylserine decarboxylase (n-C12:0), EC 4.1.1.65
   2 H+ + phosphatidylserine didodecanoyl <-> CO2 + phosphatidylethanolamine didodecanoyl  (cytosol)
   Genes: peg.1603

139. Phosphatidylglycerol synthase (n-C16:1), EC 2.7.8.5
   Glycerol-3-phosphate + CDP-1,2-dihexadec-9-enoylglycerol <-> CMP + Phosphatidylglycerophosphate dihexadec-9-enoyl  (cytosol)
   Genes: (peg.1656) or (peg.7168)

140. phosphatidylglycerol phosphate phosphatase (n-C16:1), EC 3.1.3.27
   H2O + Phosphatidylglycerophosphate dihexadec-9-enoyl -> Phosphate + H+ + Phosphatidylglycerol dihexadec-9-enoyl  (cytosol)
   Genes: peg.4845

141. Lysophospholipase L2 (2-acylglycerophosphotidate, n-C14:1), EC 3.1.1.5
   H2O + 2-tetradec-7-enoyl-sn-glycerol 3-phosphate <-> H+ + Glycerol-3-phosphate + tetradecenoate  (cytosol)
   Genes: (peg.3444) or (peg.4224)

142. glycerol-3-phosphate acyltransferase (C18:0), EC 2.3.1.15
   Glycerol-3-phosphate + Octadecanoyl-ACP -> ACP + 1-octadecanoyl-sn-glycerol 3-phosphate  (cytosol)
   Genes: (peg.1710 and peg.1814) or (peg.1710 and peg.2508)

143. 1-octadecanoyl-sn-glycerol 3-phosphate O-acyltransferase (n-C18:0), EC 2.3.1.51
   Octadecanoyl-ACP + 1-octadecanoyl-sn-glycerol 3-phosphate -> ACP + 1,2-dioctadecanoyl-sn-glycerol 3-phosphate  (cytosol)
   Genes: (peg.421) or (peg.7167)

144. glycerol-3-phosphate dehydrogenase (demethylmenaquinone-8), EC 1.1.5.3, 1.1.99.5
   Glycerol-3-phosphate + 2-Demethylmenaquinone 8 -> Glycerone-phosphate + 2-Demethylmenaquinol 8  (cytosol)
   Genes: peg.7043

145. fumarate reductase, EC 1.3.99.1
   Fumarate + 2-Demethylmenaquinol 8 <-> Succinate + 2-Demethylmenaquinone 8  (cytosol)
   Genes: (peg.1917) or (peg.4582 and peg.4583 and peg.4584 and peg.4585)

146. fumarate reductase, EC 1.3.99.1
   Fumarate + Menaquinol 8 <-> Succinate + Menaquinone 8  (cytosol)
   Genes: (peg.1917) or (peg.4582 and peg.4583 and peg.4584 and peg.4585)

147. succinate transporter in/out via proton symport, EC 2.A.56.-.-
   Succinate [extracellular] + H+ [extracellular] <-> Succinate [cytosol] + H+ [cytosol]
   Genes: (peg.2082) or (peg.3537) or (peg.4493) or (peg.4612) or (peg.5979) or (peg.6104) or (peg.6199)

148. Succinate-semialdehyde:NADP+ oxidoreductase, EC 1.2.1.16, 1.2.1.79
   H2O + NADP + 4-Oxobutanoate <-> NADPH + Succinate + 2 H+  (cytosol)
   Genes: (peg.114) or (peg.5753) or (peg.6303) or (peg.6328) or (peg.6623) or (peg.6749)

149. succinate dehydrogenase (irreversible), EC 1.3.99.1
   Succinate + Ubiquinone-8 <-> Fumarate + Ubiquinol-8  (cytosol)
   Genes: (peg.1917) or (peg.4582 and peg.4583 and peg.4584 and peg.4585)

150. fumarate transport in/out via proton symport, EC 2.A.56.-.-
   H+ [extracellular] + Fumarate [extracellular] <-> H+ [cytosol] + Fumarate [cytosol]
   Genes: (peg.2082) or (peg.3537) or (peg.4493) or (peg.4612) or (peg.5979) or (peg.6104) or (peg.6199)

151. NADH dehydrogenase (menaquinone-8 & 0 protons), EC 1.6.5.3
   NADH + H+ + Menaquinone 8 -> NAD + Menaquinol 8  (cytosol)
   Genes: peg.3320

152. cytochrome oxidase bd (menaquinol-8: 2 protons)
   0.5 O2 [cytosol] + 2 H+ [cytosol] + Menaquinol 8 [cytosol] -> H2O [cytosol] + 2 H+ [extracellular] + Menaquinone 8 [cytosol]
   Genes: (peg.3600 and peg.3601) or (peg.4585) or (peg.5137) or (peg.5138) or (peg.5139) or (peg.7246) or (peg.7247)

153. Nitrate reductase (Menaquinol-8)
   2 H+ [cytosol] + Nitrate [cytosol] + Menaquinol 8 [cytosol] <-> H2O [cytosol] + 2 H+ [extracellular] + Nitrite [cytosol] + Menaquinone 8 [cytosol]
   Genes: peg.2070 and peg.2072

154. ammonium-hydroxide:NAD(P)+ oxidoreductase, EC 1.7.1.4
   3 NADPH + 5 H+ + Nitrite -> 2 H2O + 3 NADP + NH3  (cytosol)
   Genes: peg.2071 and peg.2072

155. ammonium-hydroxide:NADP+ oxidoreductase, EC 1.7.1.4
   3 NADH + 5 H+ + Nitrite -> 2 H2O + 3 NAD + NH3  (cytosol)
   Genes: peg.2070 and peg.2071 and peg.2072

156. Nitrate reductase (Ubiquinol-8), EC 1.7.99.4
   2 H+ [cytosol] + Nitrate [cytosol] + Ubiquinol-8 [cytosol] <-> H2O [cytosol] + 2 H+ [extracellular] + Nitrite [cytosol] + Ubiquinone-8 [cytosol]
   Genes: peg.2070

157. nitrite transport in via proton symport
   H+ [extracellular] + Nitrite [extracellular] <-> H+ [cytosol] + Nitrite [cytosol]
   Genes: peg.2073

158. L-Lactate dehydrogenase (menaquinone), EC 1.1.2.3
   L-Lactate + Menaquinone 8 -> Pyruvate + Menaquinol 8  (cytosol)
   Genes: (peg.2154) or (peg.3701) or (peg.472)

159. L-Lactate dehydrogenase (ubiquinone), EC 1.1.2.3
   L-Lactate + Ubiquinone-8 <-> Pyruvate + Ubiquinol-8  (cytosol)
   Genes: (peg.2154) or (peg.3701) or (peg.472)

160. D-Amino acid dehydrogenase, EC 1.4.99.1
   H2O + FAD + D-Alanine <-> NH3 + Pyruvate + FADH2  (cytosol)
   Genes: (peg.3019) or (peg.509) or (peg.6121) or (peg.829)

161. rxn02346, EC 4.1.2.20
   Pyruvate + Tartronate semialdehyde <-> 2-Dehydro-3-deoxy-D-glucarate  (cytosol)
   Genes: peg.5512

162. maltose transport via PEP:Pyr PTS
   Phosphoenolpyruvate [cytosol] + Maltose [extracellular] <-> Pyruvate [cytosol] + maltose-6-phosphate [cytosol]
   Genes: peg.3006

163. N-Acetyl-D-glucosamine transport via PEP:Pyr PTS
   Phosphoenolpyruvate [cytosol] + N-Acetyl-D-glucosamine [extracellular] <-> Pyruvate [cytosol] + N-Acetyl-D-glucosamine 6-phosphate [cytosol]
   Genes: peg.3006

164. Galactitol transport via PEP:Pyr PTS
   Phosphoenolpyruvate [cytosol] + Dulcose [extracellular] <-> Pyruvate [cytosol] + Galactitol 1-phosphate [cytosol]
   Genes: peg.3006

165. Fructose transport via PEP:Pyr PTS (f6p generating)
   Phosphoenolpyruvate [cytosol] + D-Fructose [extracellular] <-> Pyruvate [cytosol] + D-fructose-6-phosphate [cytosol]
   Genes: peg.3006

166. D-mannose transport via PEP:Pyr PTS
   Phosphoenolpyruvate [cytosol] + D-Mannose [extracellular] <-> Pyruvate [cytosol] + D-mannose-6-phosphate [cytosol]
   Genes: peg.3006

167. D-glucosamine transport via PEP:Pyr PTS
   Phosphoenolpyruvate [cytosol] + GLUM [extracellular] <-> Pyruvate [cytosol] + D-Glucosamine phosphate [cytosol]
   Genes: peg.3006

168. N-acetyl-D-mannosamine transport via PTS
   Phosphoenolpyruvate [cytosol] + N-Acetyl-D-mannosamine [extracellular] <-> Pyruvate [cytosol] + N-Acetylmannosamine 6-phosphate [cytosol]
   Genes: peg.3006

169. mannitol transport via PEP:Pyr PTS
   Phosphoenolpyruvate [cytosol] + D-Mannitol [extracellular] <-> Pyruvate [cytosol] + D-mannitol-1-phosphate [cytosol]
   Genes: peg.3006